SRR9220259.asm1 (Gibbons-Lab/2021_microbiome_course_data): genome-scale metabolic model of an organism or community that the file does not name
File SRR9220259.asm1.xml.gz in the GitHub repository Gibbons-Lab/2021_microbiome_course_data.
Description: This model was built with CarveMe version 1.5.1

The model has 3906 reactions, 2154 metabolites and 1575 genes. Metabolites by compartment: cytosol 1241, periplasm 467, extracellular space 446.
The model file names no subsystems; reactions are grouped by the subsystem or pathway that their identifiers have in BiGG, VMH, KEGG or MetaCyc, so a group may be only a fragment of its pathway.

Subsystems (reactions, genes):
- Exchange and demand reactions: 442, 0
- Transport, Inner Membrane: 405, 330
- Transport, Outer Membrane Porin: 282, 12
- Transport: 221, 259
- Alternate Carbon Metabolism: 208, 239
- Glycerophospholipid metabolism: 161, 29
- Cofactor and Prosthetic Group Biosynthesis: 159, 181
- Nucleotide Salvage Pathway: 150, 117
- Fatty Acid Metabolism: 141, 16
- Inorganic Ion Transport and Metabolism: 105, 114
- Transport, Outer Membrane: 86, 27
- PHAs Metabolism: 73, 3
- Transport, extracellular: 64, 77
- Oxidative Phosphorylation: 60, 118
- Arginine and proline metabolism: 58, 53
- Membrane Lipid Metabolism: 57, 23
- Reactions with no subsystem: 55, 49
- Cell Envelope Biosynthesis: 53, 40
- Nucleotide Metabolism: 47, 18
- Amino Acid Metabolism: 44, 20
- Murein Recycling: 38, 47
- Glycolysis / Gluconeogenesis: 32, 62
- Methionine Metabolism: 32, 29
- Purine and Pyrimidine Biosynthesis: 31, 35
- Nitrogen metabolism: 25, 31
- Tyrosine, Tryptophan, and Phenylalanine Metabolism: 24, 37
- Transport, ABC system: 23, 28
- Valine, leucine, and isoleucine metabolism: 22, 30
- Cofactor and Prosthetic Group Metabolism: 22, 28
- Alternate Carbon and Nitrogen source, Amines and Polyamines Metabolism: 21, 14
- Cysteine Metabolism: 20, 40
- Pyruvate metabolism: 20, 42
- Citric Acid Cycle: 19, 40
- Amino acids and related molecules: 18, 18
- Transport, solvent extrusion: 18, 10
- Threonine and Lysine Metabolism: 18, 31
- Glycine and Serine Metabolism: 17, 30
- Folate Metabolism: 17, 21
- Murein Biosynthesis: 16, 20
- Carbohydrates and related molecules: 16, 13
- Pentose phosphate pathway: 15, 27
- Alternate Carbon and Nitrogen source, Dipeptide Metabolism: 14, 2
- Starch and sucrose metabolism: 14, 14
- Butanoate metabolism: 14, 19
- ATP-driven transport: 13, 17
- Histidine metabolism: 13, 14
- Valine, leucine and isoleucine degradation: 12, 17
- Energy Production and Conversion: 11, 9
- Purine metabolism: 11, 9
- Lysine metabolism: 11, 11
- Xenobiotic tolerance: 11, 4
- Aromatic Compounds Degradation, Toluene Pathway: 10, 1
- Carbohydrate Metabolism: 10, 8
- Alanine and Aspartate Metabolism: 10, 20
- Alternate Carbon and Nitrogen source, D Amino acids Metabolism: 9, 2
- 4 hydroxyphenylacetate catabolism: 9, 6
- Glutamate metabolism: 9, 20
- Fructose and mannose metabolism: 8, 14
- Methylglyoxal Metabolism: 8, 16
- Lipid Metabolism: 8, 7
- Phenylalanine, tyrosine and tryptophan biosynthesis: 8, 8
- Aromatic Compound degradation: 8, 7
- Pyrimidine metabolism: 8, 7
- Phosphate and sulfur: 8, 3
- Anaplerotic Reactions: 8, 11
- Metabolite Repair: 8, 2
- Central Metabolism: 7, 12
- Lipids: 7, 12
- Fatty Acid Degradation: 7, 10
- Vitamins and Cofactor Biosynthesis: 7, 6
- Nucleotides: 7, 7
- Glycine, serine and threonine metabolism: 7, 15
- Secondary transporters: 7, 10
- Energy Metabolism: 7, 15
- Fatty acid activation: 7, 6
- Iron uptake and metabolism: 7, 9
- Heavy Metal Tolerance: 6, 3
- Terpenoid backbone biosynthesis: 6, 4
- NAD Metabolism: 6, 7
- Polyprenyl Metabolism: 6, 4
- Nucleotides and nucleic acids: 5, 5
- Redox Metabolism: 5, 9
- PEP-dependent transporter: 5, 15
- Membrane bioenergetics: 5, 16
- Glyoxylate and dicarboxylate metabolism: 5, 11
- Folate biosynthesis: 5, 5
- Glyoxylate Metabolism: 5, 11
- Glycolysis: 4, 3
- Aromatic Acid Breakdown: 4, 7
- Lysine biosynthesis: 4, 2
- Propanoate metabolism: 4, 3
- Selenoamino acid metabolism: 4, 6
- TCA cycle: 4, 7
- Sulfur metabolism: 4, 5
- Galactose metabolism: 4, 3
- Fatty acid synthesis: 4, 7
- Xylan Metabolism: 4, 1
- penicillin breakdown: 3, 4
- Riboflavin metabolism: 3, 7
- Phosphonate and phosphinate metabolism: 3, 1
- Purine metabolism (De novo): 3, 4
- Glycerolipid metabolism: 3, 10
- Vitamin B12 and protoheme metabolism: 3, 2
- Nicotinate and nicotinamide metabolism: 3, 2
- Cell Envelope Biosynthesis, Cellulose Metabolism: 3, 5
- Lysine degradation: 3, 4
- One carbon pool by folate: 3, 5
- Oxidoreduction of electron transfer metabolites: 3, 5
- Alternate Carbon source: 3, 4
- Glutathione metabolism: 3, 4
- Respiratory chain: 3, 11
- Inorganic polyphosphates metabolism: 3, 2
- Channel-type facilitator: 3, 10
- Cell Wall/Membrane/Envelope Metabolism: 3, 3
- Pantothenate and CoA biosynthesis: 2, 2
- Ubiquinone and other terpenoid-quinone biosynthesis: 2, 2
- Thiamine metabolism: 2, 2
- Coenzymes and prosthetic groups: 2, 2
- Stickland Reaction: 2, 2
- beta-Alanine metabolism: 2, 2
- Alternate Carbon and Nitrogen source, Ectoine Metabolism: 2, 2
- ROS Detoxification: 2, 4
- Glycerolipid Synthesis: 2, 2
- Other Amino Acid Metabolism: 2, 2
- Sulfite metabolism: 2, 4
- Putative Transporters: 2, 2
- Glucan Metabolism: 2, 1
- Tyrosine metabolism: 2, 2
- Transport of unknown mechanism: 2, 1
- Mannitol Metabolism: 2, 1
- Nitrite metabolism: 2, 2
- Biomass and maintenance functions: 2, 2
- Tryptophan metabolism: 2, 5
- Gluconeogenesis: 2, 4
- Phenylalanine metabolism: 2, 1
- Aminosugar metabolism: 2, 4
- Alternate Carbon: 1, 1
- Alanine, aspartate and glutamate metabolism: 1, 2
- Aromatic Compounds Degradation, B Ketoadipate pathway: 1, 2
- Benzoate degradation: 1, 2
- Urea cycle and metabolism of amino groups: 1, 1
- Cofactor and Prosthetic Group Biosynthesis, Thiamine Metabolism: 1, 0
- PHB byosynthesis: 1, 1
- Aminosugars metabolism: 1, 1
- Amino acid metabolism: Valine, Leucine and Isoleucine biosynthesis: 1, 3
- Alternate Carbon, Butanediol Metabolism: 1, 2
- Vitamins & Cofactor Biosynthesis: 1, 0
- IMP Biosynthesis: 1, 2
- Ubiquinone Biosynthesis: 1, 1
- Cofactor and Prosthetic Group Biosynthesis, Pantothenate and CoA Biosynthesis: 1, 1
- Urea cycle/amino group metabolism: 1, 1
- ARG transport: 1, 1
- Other function: 1, 1
- Carbon metabolism: 1, 2
- UTP/CTP de novo Synthesis: 1, 1
- Alternate Carbon, Ascorbate and Aldarate Metabolism: 1, 1
- Pyrimidine catabolism: 1, 2
- Methionine Salvage: 1, 0
- Methane metabolism: 1, 11
- Photosynthesis: 1, 2
- Cholesterol metabolism: 1, 3
- Calvin cycle/Pentose phosphate pathway: 1, 1
- Hydrogen production: 1, 2
- Phenylacetyl-CoA pathway: 1, 1
- Teichoic acid biosynthesis: 1, 1
- Citrate cycle (TCA cycle): 1, 1
- Fatty acid elongation: 1, 8
- Laminarine Metabolism: 1, 1
- Cofactor and Prosthetic Group Biosynthesis, Terpenoid backbone biosynthesis: 1, 1
- Inositol phosphate metabolism: 1, 1
- 1 2 Propanediol Catabolism: 1, 2
- Inositol Metabolism: 1, 1
- Cofactor biosynthesis: Folate biosynthesis: 1, 1
- Other: 1, 0
- NO3 transport: 1, 2
- Porphyrin and chlorophyll metabolism: 1, 1
- Aromatic Compounds Degradation, Phenylacetyl CoA Catabolom: 1, 0
- Pyruvate metabolism/TCA Reactions: 1, 1
- Aromatic Compounds Degradation, Homogentisate pathway: 1, 0
- Phosphonate and phosphate metabolism: 1, 2
- CoA Biosynthesis: 1, 1
- Amino acid metabolism: Proline and Arginine metabolism: 1, 0
- Translation: 1, 2
- Vitamin B6 metabolism: 1, 2
- Raffinose Metabolism: 1, 0
- siderophore biosynthesis: 1, 1
- superoxide radicals degradation: 1, 1
- FUM transport: 1, 1
- Sulfur Cysteine and methionine metabolism: 1, 1
- UREA CYCLE: 1, 1

Biomass reaction Biomass reaction: 0.000223 10-Formyltetrahydrofolate + 0.513689 L-Alanine + 0.000223 S-Adenosyl-L-methionine + 0.295792 L-Arginine + 0.241055 L-Asparagine + 0.241055 L-Aspartate + 54.1248 ATP + 0.005205 Calcium + 0.005205 Chloride + 0.000576 Coenzyme A + 0.0001 Co2+ + 0.133508 CTP + 0.000709 Copper + 0.09158 L-Cysteine + 0.026166 DATP + 0.027017 DCTP + 0.027017 DGTP + 0.026166 DTTP + 0.000223 Flavin adenine dinucleotide oxidized + 0.006715 Fe2+ + 0.007808 Iron (Fe3+) + 0.26316 L-Glutamine + 0.26316 L-Glutamate + 0.612638 Glycine + 0.215096 GTP + 48.6015 H2O + 0.094738 L-Histidine + 0.290529 L-Isoleucine + 0.195193 Potassium + 0.450531 L-Leucine + 0.343161 L-Lysine + 0.153686 L-Methionine + 0.008675 Magnesium + 0.000223 5,10-Methylenetetrahydrofolate + 0.000691 Manganese + 0.0001 Menaquinol 8 + 0.001831 Nicotinamide adenine dinucleotide + 0.000447 Nicotinamide adenine dinucleotide phosphate + 0.185265 L-Phenylalanine + 0.221055 L-Proline + 0.000223 Pyridoxal 5'-phosphate + 0.000223 Riboflavin C17H20N4O6 + 0.215792 L-Serine + 0.004338 Sulfate + 0.000223 5,6,7,8-Tetrahydrofolate + 0.000223 Thiamine diphosphate + 0.253687 L-Threonine + 0.056843 L-Tryptophan + 0.137896 L-Tyrosine + 0.1 Undecaprenyl-diphospho-N-acetylmuramoyl-(N-acetylglucosamine)-L-ala-D-glu-meso-2,6-diaminopimeloyl-D-ala-D-ala + 0.144104 UTP + 0.423162 L-Valine + 0.000341 Zinc => 53.95 ADP + 53.95 H+ + 53.9457 Phosphate + 0.773903 Diphosphate